L-aspartate biosynthesis in an organism or community that the file does not name
Subsystem of GCA_042849935.1 (dienerlab/2026_strain_course), a genome-scale metabolic model of an organism or community that the file does not name. It holds 7 reactions and 3 genes.

reaction | equation | compartment | EC | gene rule | PMID
rxn00260_c0: L-Aspartate:2-oxoglutarate aminotransferase | 2-Oxoglutarate + L-Aspartate ⇌ L-Glutamate + Oxaloacetate | cytosol | 2.6.1.1, 2.6.1.57, 2.6.1.27 | BAABZL010000001_1_3366 or BAABZL010000001_1_4412 or BAABZL010000001_1_4995 | -
rxn00493_c0: L-Phenylalanine:2-oxoglutarate aminotransferase | 2-Oxoglutarate + L-Phenylalanine ⇌ L-Glutamate + Phenylpyruvate | cytosol | 2.6.1.1, 2.6.1.57, 2.6.1.27 | BAABZL010000001_1_3366 or BAABZL010000001_1_4412 or BAABZL010000001_1_4995 | -
rxn00527_c0: L-Tyrosine:2-oxoglutarate aminotransferase | 2-Oxoglutarate + L-Tyrosine ⇌ L-Glutamate + p-hydroxyphenylpyruvate | cytosol | 2.6.1.1, 2.6.1.57, 2.6.1.27 | BAABZL010000001_1_3366 or BAABZL010000001_1_4412 or BAABZL010000001_1_4995 | -
rxn00647_c0: L-Cysteine:2-oxoglutarate aminotransferase | 2-Oxoglutarate + L-Cysteine ⇌ L-Glutamate + Mercaptopyruvate | cytosol | 2.6.1.1, 2.6.1.57, 2.6.1.27 | BAABZL010000001_1_3366 or BAABZL010000001_1_4412 or BAABZL010000001_1_4995 | -
rxn01757_c0: L-Cysteate:2-oxoglutarate aminotransferase | 2-Oxoglutarate + L-Cysteate ⇌ L-Glutamate + 3-Sulfopyruvate | cytosol | 2.6.1.1, 2.6.1.57, 2.6.1.27 | BAABZL010000001_1_3366 or BAABZL010000001_1_4412 or BAABZL010000001_1_4995 | -
rxn01906_c0: 3-Sulfino-L-alanine:2-oxoglutarate aminotransferase | 2-Oxoglutarate + 3-Sulfinoalanine ⇌ L-Glutamate + 3-Sulfinopyruvate | cytosol | 2.6.1.1, 2.6.1.57, 2.6.1.27 | BAABZL010000001_1_3366 or BAABZL010000001_1_4412 or BAABZL010000001_1_4995 | -
rxn15507_c0: L-erythro-4-Hydroxyglutamate:2-oxoglutarate aminotransferase | 2-Oxoglutarate + (2S,4R)-2-amino-4-hydroxypentanedioate ⇌ L-Glutamate + (2R)-2-hydroxy-4-oxopentanedioate | cytosol | 2.6.1.1, 2.6.1.57, 2.6.1.27 | BAABZL010000001_1_3366 or BAABZL010000001_1_4412 or BAABZL010000001_1_4995 | -

Genes: BAABZL010000001_1_3366, BAABZL010000001_1_4412, BAABZL010000001_1_4995